Thiamine metabolism in Prevotella veroralis
Subsystem of 28137.14 (emmamglass/PATHGENN), a genome-scale metabolic model of Prevotella veroralis. It holds 8 reactions and 10 genes.
The model file names no subsystems; reactions are grouped by the subsystem or pathway that their identifiers have in BiGG, VMH, KEGG or MetaCyc, so a group may be only a fragment of its pathway.
Identifiers like pfus:ADJ77_00625 are KEGG genes, often of other species, which seem to stand in for this genome's matching genes.

1. 1-Deoxy-D-Xylulose-5-Phosphate Synthase, EC 2.2.1.7
   Glyceraldehyde3-phosphate + Pyruvate + H+ → 1-deoxy-D-xylulose5-phosphate + CO2  (cytosol)
   Genes: pfus:ADJ77_00625

2. Hydroxymethylpyrimidine Kinase (Phosphorylating), EC 2.7.1.49
   Toxopyrimidine + ATP ⇌ ADP + H+ + 4-Amino-5-phosphomethyl-2-methylpyrimidine  (cytosol)
   Genes: pro:HMPREF0669_01622 or pdn:HMPREF9137_0302 or pfus:ADJ77_06950

3. Hydroxymethylpyrimidine Phosphokinase, EC 2.7.4.7
   4-Amino-5-phosphomethyl-2-methylpyrimidine + ATP ⇌ 4-Amino-2-methyl-5-diphosphomethylpyrimidine + ADP  (cytosol)
   Genes: pro:HMPREF0669_01622 or pdn:HMPREF9137_0302 or pfus:ADJ77_06950

4. Tmp-Ppase, EC 2.5.1.3
   4-Methyl-5--2-phosphoethyl-thiazole + H+ + 4-Amino-2-methyl-5-diphosphomethylpyrimidine ⇌ PPi + Thiamine phosphate  (cytosol)
   Genes: pfus:ADJ77_09630

5. Rxnqt-4191.D, EC 3.1.3.-, 3.1.3.100, 3.1.3.2
   Thiamine phosphate + H2O → Thiamin + Phosphate + H+  (cytosol)
   Genes: pfus:ADJ77_01240 or psuu:Psuf_007680 or llm:llmg_1854

6. Thiamine Pyrophosphokinase, EC 2.7.6.2
   ATP + Thiamin ⇌ AMP + TPP + H+  (cytosol)
   Genes: pmz:HMPREF0659_A6426

7. Thiamin Diphosphate Phosphohydrolase, EC 3.6.1.15
   TPP + H2O ⇌ Phosphate + H+ + Thiamine phosphate  (cytosol)
   Genes: pfus:ADJ77_01240 or psuu:Psuf_007680

8. ATP:thiamin-phosphate phosphotransferase, EC 2.7.4.16
   ATP + Thiamine phosphate → ADP + TPP  (cytosol)
   Genes: pje:CRM71_04155

Genes: pfus:ADJ77_01240, psuu:Psuf_007680, llm:llmg_1854, pje:CRM71_04155, pfus:ADJ77_00625, pro:HMPREF0669_01622, pdn:HMPREF9137_0302, pfus:ADJ77_06950, pfus:ADJ77_09630, pmz:HMPREF0659_A6426